Pathway: Carbon metabolism - Gimesia panareensis
KEGG pathway gpn01200
Organism: Gimesia panareensis (Prokaryotes > Bacteria > Planctomycetota > Gimesia)
Derived from the reference map by orthology, which does not show that the pathway is active here.
Class: Pathway map

Pentose phosphate pathway (Pentose phosphate cycle) (module M00004, complete in this genome)
(1) beta-D-Glucose 6-phosphate => D-Glucono-1,5-lactone 6-phosphate. beta-D-Glucose 6-phosphate + NADP+ <=> D-Glucono-1,5-lactone 6-phosphate + NADPH + H+ (R02736, EC 1.1.1.363, 1.1.1.49). Catalysed by glucose-6-phosphate 1-dehydrogenase: zwf (Pan110_51430). Alternatively: beta-D-Glucose 6-phosphate + NAD+ <=> D-Glucono-1,5-lactone 6-phosphate + NADH + H+ (R10907, EC 1.1.1.363). Catalysed by glucose-6-phosphate 1-dehydrogenase: zwf.
(2) D-Glucono-1,5-lactone 6-phosphate => 6-Phospho-D-gluconate. D-Glucono-1,5-lactone 6-phosphate + H2O <=> 6-Phospho-D-gluconate (R02035, EC 3.1.1.31). Catalysed by 6-phosphogluconolactonase: pgl_1 (Pan110_22510), pgl_2 (Pan110_31480), pgl_3 (Pan110_33170), pgl_4 (Pan110_47230).
(3) 6-Phospho-D-gluconate => D-Ribulose 5-phosphate. 6-Phospho-D-gluconate + NADP+ <=> D-Ribulose 5-phosphate + CO2 + NADPH + H+ (R01528, EC 1.1.1.44). Catalysed by 6-phosphogluconate dehydrogenase: gndA (Pan110_22430). Alternatively: 6-Phospho-D-gluconate + NAD+ <=> D-Ribulose 5-phosphate + CO2 + NADH + H+ (R10221, EC 1.1.1.343). Catalysed by 6-phosphogluconate dehydrogenase: gndA.
(4) D-Ribulose 5-phosphate <=> D-Xylulose 5-phosphate (R01529, EC 5.1.3.1). Catalysed by ribulose-phosphate 3-epimerase: rpe (Pan110_24610).
(5) From the product of step 3: D-Ribulose 5-phosphate <=> D-Ribose 5-phosphate. D-Ribose 5-phosphate <=> D-Ribulose 5-phosphate (R01056, EC 5.3.1.6). Catalysed by ribose 5-phosphate isomerase B: rpiB_1 (Pan110_07920), rpiB_2 (Pan110_11830).
(6) D-Ribose 5-phosphate + D-Xylulose 5-phosphate <=> Sedoheptulose 7-phosphate + D-Glyceraldehyde 3-phosphate. Sedoheptulose 7-phosphate + D-Glyceraldehyde 3-phosphate <=> D-Ribose 5-phosphate + D-Xylulose 5-phosphate (R01641, EC 2.2.1.1). Catalysed by transketolase: dxs_2 (Pan110_54370), tktA (Pan110_54380).
(7) Sedoheptulose 7-phosphate + D-Glyceraldehyde 3-phosphate <=> D-Erythrose 4-phosphate + D-Fructose 6-phosphate (R08575, EC 2.2.1.2). Catalysed by transaldolase: tal_1 (Pan110_50680).
(8) D-Erythrose 4-phosphate + D-Xylulose 5-phosphate <=> D-Fructose 6-phosphate + D-Glyceraldehyde 3-phosphate. D-Fructose 6-phosphate + D-Glyceraldehyde 3-phosphate <=> D-Erythrose 4-phosphate + D-Xylulose 5-phosphate (R01067, EC 2.2.1.1). Catalysed by transketolase: dxs_2, tktA.
(9) D-Fructose 6-phosphate <=> alpha-D-Glucose 6-phosphate. alpha-D-Glucose 6-phosphate <=> D-Fructose 6-phosphate (R13199, EC 5.3.1.9). Catalysed by glucose-6-phosphate isomerase: pgi (Pan110_03730).
(10) alpha-D-Glucose 6-phosphate <=> beta-D-Glucose 6-phosphate (R02739, EC 5.3.1.9). Catalysed by glucose-6-phosphate isomerase: pgi.

Glycolysis (Embden-Meyerhof pathway), glucose => pyruvate (module M00001, complete in this genome)
(1) alpha-D-Glucose => alpha-D-Glucose 6-phosphate. ATP + alpha-D-Glucose <=> ADP + alpha-D-Glucose 6-phosphate (R01786, EC 2.7.1.2). Catalysed by glucokinase: glcK_1 (Pan110_48610), glcK_2 (Pan110_57460).
(2) alpha-D-Glucose 6-phosphate <=> D-Fructose 6-phosphate. Reaction R13199 (pgi), as in step 9 of module M00004.
(3) D-Fructose 6-phosphate => D-Fructose 1,6-bisphosphate. ATP + D-Fructose 6-phosphate <=> ADP + D-Fructose 1,6-bisphosphate (R00756, EC 2.7.1.11). Catalysed by ATP-dependent phosphofructokinase / diphosphate-dependent phosphofructokinase: pfp (Pan110_04030), pfkA1_1 (Pan110_22450), pfkA1_2 (Pan110_28990).
(4) D-Fructose 1,6-bisphosphate <=> Glycerone phosphate + D-Glyceraldehyde 3-phosphate (R01068, EC 4.1.2.13). Catalysed by fructose-bisphosphate aldolase, class I: fda (Pan110_40930); fructose-bisphosphate aldolase, class II: fba (Pan110_10200).
(5) Glycerone phosphate <=> D-Glyceraldehyde 3-phosphate. D-Glyceraldehyde 3-phosphate <=> Glycerone phosphate (R01015, EC 5.3.1.1). Catalysed by triosephosphate isomerase (TIM): Pan110_20290.
(6) D-Glyceraldehyde 3-phosphate <=> 3-Phospho-D-glyceroyl phosphate. D-Glyceraldehyde 3-phosphate + Orthophosphate + NAD+ <=> 3-Phospho-D-glyceroyl phosphate + NADH + H+ (R01061, EC 1.2.1.12). Catalysed by glyceraldehyde 3-phosphate dehydrogenase (phosphorylating): gapA (Pan110_24620).
(7) 3-Phospho-D-glyceroyl phosphate <=> 3-Phospho-D-glycerate. ATP + 3-Phospho-D-glycerate <=> ADP + 3-Phospho-D-glyceroyl phosphate (R01512, EC 2.7.2.3). Catalysed by phosphoglycerate kinase: pgk (Pan110_05520).
(8) 3-Phospho-D-glycerate <=> 2-Phospho-D-glycerate. 2-Phospho-D-glycerate <=> 3-Phospho-D-glycerate (R01518, EC 5.4.2.12). Catalysed by 2,3-bisphosphoglycerate-independent phosphoglycerate mutase: Pan110_49390, Pan110_61160.
(9) 2-Phospho-D-glycerate <=> Phosphoenolpyruvate. 2-Phospho-D-glycerate <=> Phosphoenolpyruvate + H2O (R00658, EC 4.2.1.11). Catalysed by enolase 1/2/3: eno_1 (Pan110_32910), eno_2 (Pan110_60100).
(10) Phosphoenolpyruvate => Pyruvate. ATP + Pyruvate <=> ADP + Phosphoenolpyruvate (R00200, EC 2.7.1.40). Catalysed by pyruvate kinase: pyk_1 (Pan110_26990), pyk_2 (Pan110_60310).

Citrate cycle, second carbon oxidation, 2-oxoglutarate => oxaloacetate (module M00011, complete in this genome)
(1) 2-Oxoglutarate + Enzyme N6-(lipoyl)lysine => [Dihydrolipoyllysine-residue succinyltransferase] S-succinyldihydrolipoyllysine. 2-Oxoglutarate + Thiamin diphosphate <=> 3-Carboxy-1-hydroxypropyl-ThPP + CO2 (R00621, EC 1.2.4.2). Catalysed by 2-oxoglutarate dehydrogenase E1 component: sucA (Pan110_38370). Then: 3-Carboxy-1-hydroxypropyl-ThPP + Enzyme N6-(lipoyl)lysine <=> [Dihydrolipoyllysine-residue succinyltransferase] S-succinyldihydrolipoyllysine + Thiamin diphosphate (R03316, EC 1.2.4.2). Catalysed by 2-oxoglutarate dehydrogenase E1 component: sucA. Alternatively: 2-Oxoglutarate + Enzyme N6-(lipoyl)lysine <=> [Dihydrolipoyllysine-residue succinyltransferase] S-succinyldihydrolipoyllysine + CO2 (R01700, EC 1.2.4.2). Catalysed by 2-oxoglutarate dehydrogenase E1 component: sucA.
(2) [Dihydrolipoyllysine-residue succinyltransferase] S-succinyldihydrolipoyllysine => Succinyl-CoA + Enzyme N6-(dihydrolipoyl)lysine. Succinyl-CoA + Enzyme N6-(dihydrolipoyl)lysine <=> CoA + [Dihydrolipoyllysine-residue succinyltransferase] S-succinyldihydrolipoyllysine (R02570, EC 2.3.1.61). Catalysed by 2-oxoglutarate dehydrogenase E2 component (dihydrolipoamide succinyltransferase): sucB (Pan110_43000).
(3) Enzyme N6-(dihydrolipoyl)lysine => Enzyme N6-(lipoyl)lysine. Enzyme N6-(dihydrolipoyl)lysine + NAD+ <=> Enzyme N6-(lipoyl)lysine + NADH + H+ (R07618, EC 1.8.1.4). Catalysed by dihydrolipoyl dehydrogenase: lpdA (Pan110_34750), lpd (Pan110_43010).
  Alternative to steps 1-2: 2-Oxoglutarate <=> Succinyl-CoA. 2 Reduced ferredoxin + Succinyl-CoA + CO2 + 2 H+ <=> 2 Oxidized ferredoxin + 2-Oxoglutarate + CoA (R01197, EC 1.2.7.11, 1.2.7.3). Catalysed by 2-oxoglutarate/2-oxoacid ferredoxin oxidoreductase subunit alpha: korA (Pan110_54450); 2-oxoglutarate/2-oxoacid ferredoxin oxidoreductase subunit beta: korB (Pan110_54440).
(4) Succinyl-CoA <=> Succinate. ATP + Succinate + CoA <=> ADP + Orthophosphate + Succinyl-CoA (R00405, EC 6.2.1.5). Catalysed by succinyl-CoA synthetase alpha subunit: sucD_1 (Pan110_13180); succinyl-CoA synthetase beta subunit: sucC (Pan110_13170).
(5) Succinate <=> Fumarate. Quinone + Succinate <=> Hydroquinone + Fumarate (R02164, EC 1.3.5.1). Catalysed by succinate dehydrogenase flavoprotein subunit: frdA (Pan110_12530); succinate dehydrogenase iron-sulfur subunit: frdB (Pan110_12540).
(6) Fumarate <=> (S)-Malate. (S)-Malate <=> Fumarate + H2O (R01082, EC 4.2.1.2). Catalysed by fumarate hydratase, class II: fumC (Pan110_02800).
(7) (S)-Malate <=> Oxaloacetate. (S)-Malate + NAD+ <=> Oxaloacetate + NADH + H+ (R00342, EC 1.1.1.37). Catalysed by malate dehydrogenase: mdh (Pan110_34780).

Glycine cleavage system (module M00621, complete in this genome)
(1) Glycine + Lipoylprotein <=> [Protein]-S8-aminomethyldihydrolipoyllysine + CO2 (R03425, EC 1.4.4.2). Catalysed by glycine cleavage system P protein (glycine dehydrogenase) subunit 1: gcvPA (Pan110_11810); glycine cleavage system P protein (glycine dehydrogenase) subunit 2: gcvPB (Pan110_11800).
(2) [Protein]-S8-aminomethyldihydrolipoyllysine + Tetrahydrofolate <=> Dihydrolipoylprotein + 5,10-Methylenetetrahydrofolate + Ammonia (R04125, EC 2.1.2.10). Catalysed by glycine cleavage system T protein (aminomethyltransferase): gcvT_1 (Pan110_12550).
(3) Dihydrolipoylprotein => Lipoylprotein. Dihydrolipoylprotein + NAD+ <=> Lipoylprotein + NADH + H+ (R03815, EC 1.8.1.4). Catalysed by dihydrolipoyl dehydrogenase: lpdA, lpd.
(4) From the substrate of step 2: Glycine + Tetrahydrofolate => Ammonia + 5,10-Methylenetetrahydrofolate. Glycine + Tetrahydrofolate + NAD+ <=> 5,10-Methylenetetrahydrofolate + Ammonia + CO2 + NADH + H+ (R01221, EC 1.4.1.27). Catalysed by glycine cleavage system P protein (glycine dehydrogenase) subunit 1: gcvPA; glycine cleavage system P protein (glycine dehydrogenase) subunit 2: gcvPB; dihydrolipoyl dehydrogenase: lpdA, lpd; glycine cleavage system T protein (aminomethyltransferase): gcvT_1; glycine cleavage system H protein: gcvH_1 (Pan110_11820), gcvH_2 (Pan110_45580).

Citrate cycle, first carbon oxidation, oxaloacetate => 2-oxoglutarate (module M00010, complete in this genome)
(1) Oxaloacetate + Acetyl-CoA <=> Citrate. Citrate + CoA <=> Acetyl-CoA + H2O + Oxaloacetate (R00351, EC 2.3.3.1, 2.3.3.5). Catalysed by citrate synthase: citZ_1 (Pan110_47540), citZ_2 (Pan110_55570).
(2) Citrate => Isocitrate. Citrate <=> cis-Aconitate + H2O (R01325, EC 4.2.1.3). Catalysed by aconitate hydratase: acn (Pan110_11990). Then: Isocitrate <=> cis-Aconitate + H2O (R01900, EC 4.2.1.3). Catalysed by aconitate hydratase: acn. Alternatively: Citrate <=> Isocitrate (R01324, EC 4.2.1.3). Catalysed by aconitate hydratase: acn.
(3) Isocitrate <=> 2-Oxoglutarate. Isocitrate + NAD+ <=> 2-Oxoglutarate + CO2 + NADH + H+ (R00709, EC 1.1.1.41). Catalysed by isocitrate dehydrogenase (NAD+): icd (Pan110_61580).

Cysteine biosynthesis, serine => cysteine (module M00021, complete in this genome)
(1) L-Serine => O-Acetyl-L-serine. L-Serine + Acetyl-CoA <=> O-Acetyl-L-serine + CoA (R00586, EC 2.3.1.30). Catalysed by serine O-acetyltransferase: cysE_1 (Pan110_31340), cysE_2 (Pan110_56670).
(2) O-Acetyl-L-serine + Hydrogen sulfide => L-Cysteine. O-Acetyl-L-serine + Hydrogen sulfide <=> L-Cysteine + Acetate (R00897, EC 2.5.1.47). Catalysed by cysteine synthase: cysK (Pan110_58600).

Phosphate acetyltransferase-acetate kinase pathway, acetyl-CoA => acetate (module M00579, complete in this genome)
(1) Acetyl-CoA <=> Acetyl phosphate. Acetyl-CoA + Orthophosphate <=> CoA + Acetyl phosphate (R00230, EC 2.3.1.8). Catalysed by putative phosphotransacetylase: pduL (Pan110_52620).
(2) Acetyl phosphate <=> Acetate. ATP + Acetate <=> ADP + Acetyl phosphate (R00315, EC 2.7.2.1). Catalysed by acetate kinase: ackA (Pan110_52590).

Reductive citrate cycle (Arnon-Buchanan cycle) (module M00173, partly present)
(1) Acetyl-CoA <=> Pyruvate. 2 Reduced ferredoxin + Acetyl-CoA + CO2 + 2 H+ <=> 2 Oxidized ferredoxin + Pyruvate + CoA (R01196, EC 1.2.7.11). Catalysed by 2-oxoglutarate/2-oxoacid ferredoxin oxidoreductase subunit alpha: korA; 2-oxoglutarate/2-oxoacid ferredoxin oxidoreductase subunit beta: korB.
(2) Pyruvate => Phosphoenolpyruvate. ATP + Pyruvate + H2O <=> AMP + Phosphoenolpyruvate + Orthophosphate (R00199, EC 2.7.9.2). Catalysed by pyruvate, water dikinase: ppsA_1 (Pan110_23230), ppsA_2 (Pan110_37560). Alternatively: ATP + Pyruvate + Orthophosphate <=> AMP + Phosphoenolpyruvate + Diphosphate (R00206, EC 2.7.9.1). Catalysed by pyruvate, orthophosphate dikinase: ppdK (Pan110_11370).
(3) Phosphoenolpyruvate => Oxaloacetate. Reaction R00345. No gene is listed for this step.
  Alternative to steps 2-3: Pyruvate => Oxaloacetate. ATP + Pyruvate + HCO3- <=> ADP + Orthophosphate + Oxaloacetate (R00344, EC 6.4.1.1). Catalysed by pyruvate carboxylase: cfiB (Pan110_45690).
(4) Oxaloacetate <=> (S)-Malate. Reaction R00342 (mdh), as in step 7 of module M00011.
(5) (S)-Malate <=> Fumarate. Reaction R01082 (fumC), as in step 6 of module M00011.
(6) Fumarate <=> Succinate. Reaction R02164 (frdA, frdB), as in step 5 of module M00011.
(7) Succinate <=> Succinyl-CoA. Reaction R00405 (sucD_1, sucC), as in step 4 of module M00011.
(8) Succinyl-CoA <=> 2-Oxoglutarate. Reaction R01197 (korA, korB), as in the alternative to steps 1-2 of module M00011.
(9) 2-Oxoglutarate <=> Isocitrate. Reaction R00267. No gene is listed for this step.
(10) Isocitrate => cis-Aconitate. Reaction R01900 (acn), as in step 2 of module M00010.
(11) cis-Aconitate => Citrate. Reaction R01325 (acn), as in step 2 of module M00010.
(12) Citrate => (3S)-Citryl-CoA. Reaction R01322. No gene is listed for this step.
(13) (3S)-Citryl-CoA => Oxaloacetate + Acetyl-CoA. Reaction R00354. No gene is listed for this step.

Formaldehyde assimilation, serine pathway (module M00346, partly present)
(1) Glycine => L-Serine. 5,10-Methylenetetrahydrofolate + Glycine + H2O <=> Tetrahydrofolate + L-Serine (R00945, EC 2.1.2.1). Catalysed by glycine hydroxymethyltransferase: glyA (Pan110_21850).
(2) L-Serine => Hydroxypyruvate. L-Serine + Glyoxylate <=> Hydroxypyruvate + Glycine (R00588, EC 2.6.1.45). Catalysed by alanine-glyoxylate transaminase / serine-glyoxylate transaminase / serine-pyruvate transaminase: pucG (Pan110_49010).
(3) Hydroxypyruvate => D-Glycerate. Reaction R01388. No gene is listed for this step.
(4) D-Glycerate => 2-Phospho-D-glycerate. D-Glycerate + ATP <=> 2-Phospho-D-glycerate + ADP (R08572, EC 2.7.1.165). Catalysed by glycerate 2-kinase: ttuD (Pan110_10130).
(5) 2-Phospho-D-glycerate <=> Phosphoenolpyruvate. Reaction R00658 (eno_1, eno_2), as in step 9 of module M00001.
(6) Phosphoenolpyruvate => Oxaloacetate. Reaction R00345. No gene is listed for this step.
(7) Oxaloacetate <=> (S)-Malate. Reaction R00342 (mdh), as in step 7 of module M00011.
(8) (S)-Malate => L-Malyl-CoA. Reaction R01256. No gene is listed for this step.
(9) L-Malyl-CoA <=> Glyoxylate. Reaction R00473. No gene is listed for this step.
(10) Glyoxylate => Glycine. Reaction R00588 (pucG), as in step 2 of module M00346.

Semi-phosphorylative Entner-Doudoroff pathway, gluconate => glycerate-3P (module M00308, partly present)
(1) D-Gluconic acid => 2-Dehydro-3-deoxy-D-gluconate. Reaction R01538. No gene is listed for this step.
(2) 2-Dehydro-3-deoxy-D-gluconate => 2-Dehydro-3-deoxy-6-phospho-D-gluconate. ATP + 2-Dehydro-3-deoxy-D-gluconate <=> ADP + 2-Dehydro-3-deoxy-6-phospho-D-gluconate (R01541, EC 2.7.1.45). Catalysed by 2-dehydro-3-deoxygluconokinase: kdgK_2 (Pan110_58390).
(3) 2-Dehydro-3-deoxy-6-phospho-D-gluconate <=> D-Glyceraldehyde 3-phosphate + Pyruvate (R05605, EC 4.1.2.14). Catalysed by 2-dehydro-3-deoxyphosphogluconate aldolase / (4S)-4-hydroxy-2-oxoglutarate aldolase: kdgA (Pan110_23950).
(4) D-Glyceraldehyde 3-phosphate <=> 3-Phospho-D-glyceroyl phosphate. Reaction R01061 (gapA), as in step 6 of module M00001.
(5) 3-Phospho-D-glyceroyl phosphate <=> 3-Phospho-D-glycerate. Reaction R01512 (pgk), as in step 7 of module M00001.

Serine biosynthesis, glycerate-3P => serine (module M00020, partly present)
(1) 3-Phospho-D-glycerate => 3-Phosphonooxypyruvate. 3-Phospho-D-glycerate + NAD+ <=> 3-Phosphonooxypyruvate + NADH + H+ (R01513, EC 1.1.1.95). Catalysed by D-3-phosphoglycerate dehydrogenase / 2-oxoglutarate reductase: serA_2 (Pan110_04590), hprA_1 (Pan110_41600).
(2) 3-Phosphonooxypyruvate => O-Phospho-L-serine. O-Phospho-L-serine + 2-Oxoglutarate <=> 3-Phosphonooxypyruvate + L-Glutamate (R04173, EC 2.6.1.52). Catalysed by phosphoserine aminotransferase: serC (Pan110_33580).
(3) O-Phospho-L-serine => L-Serine. Reaction R00582. No gene is listed for this step.

Further reactions
  Acetyl-CoA => Malonyl-CoA. ATP + Acetyl-CoA + HCO3- <=> ADP + Orthophosphate + Malonyl-CoA (R00742, EC 6.4.1.2). Catalysed by acetyl-CoA carboxylase, biotin carboxylase subunit: accC (Pan110_04020); acetyl-CoA carboxylase carboxyl transferase subunit alpha: accA (Pan110_21080); acetyl-CoA carboxylase carboxyl transferase subunit beta: accD (Pan110_24590); acetyl-CoA carboxylase biotin carboxyl carrier protein: accB (Pan110_04010).
  Acetoacetyl-CoA <=> Acetyl-CoA. 2 Acetyl-CoA <=> CoA + Acetoacetyl-CoA (R00238, EC 2.3.1.9). Catalysed by acetyl-CoA C-acetyltransferase: thlA (Pan110_35120).
  D-Erythrose 4-phosphate + Glycerone phosphate => Sedoheptulose 1,7-bisphosphate. Sedoheptulose 1,7-bisphosphate <=> Glycerone phosphate + D-Erythrose 4-phosphate (R01829, EC 4.1.2.13). Catalysed by fructose-bisphosphate aldolase, class I: fda; fructose-bisphosphate aldolase, class II: fba.
  Hydrogen peroxide => Oxygen. 2 Hydrogen peroxide <=> Oxygen + 2 H2O (R00009, EC 1.11.1.6). Catalysed by catalase: katA (Pan110_17650).
  Glyoxylate + L-Glutamate => 2-Oxoglutarate + Glycine. Glycine + 2-Oxoglutarate <=> Glyoxylate + L-Glutamate (R00372, EC 2.6.1.44). Catalysed by alanine-glyoxylate transaminase / serine-glyoxylate transaminase / serine-pyruvate transaminase: pucG.
  Glyoxylate => Glycine. L-Alanine + Glyoxylate <=> Pyruvate + Glycine (R00369, EC 2.6.1.44). Catalysed by alanine-glyoxylate transaminase / serine-glyoxylate transaminase / serine-pyruvate transaminase: pucG.
  (S)-Malate <=> Pyruvate. (S)-Malate + NAD+ <=> Pyruvate + CO2 + NADH + H+ (R00214, EC 1.1.1.38). Catalysed by malate dehydrogenase (oxaloacetate-decarboxylating): maeA (Pan110_51980).
  CO2 <=> Formylmethanofuran. Formylmethanofuran + 2 Oxidized ferredoxin + H2O <=> Methanofuran + 2 Reduced ferredoxin + CO2 + 2 H+ (R03015, EC 1.2.7.12). Catalysed by formylmethanofuran dehydrogenase subunit A: fhcA (Pan110_37150); formylmethanofuran dehydrogenase subunit B: fhcB (Pan110_26670); formylmethanofuran dehydrogenase subunit C: fhcC (Pan110_20010).
  Formylmethanofuran => 5-Formyl-5,6,7,8-tetrahydromethanopterin. Formylmethanofuran + 5,6,7,8-Tetrahydromethanopterin <=> Methanofuran + 5-Formyl-5,6,7,8-tetrahydromethanopterin (R03390, EC 2.3.1.101). Catalysed by formylmethanofuran--tetrahydromethanopterin N-formyltransferase: fhcD (Pan110_38360).
  5-Formyl-5,6,7,8-tetrahydromethanopterin <=> 5,10-Methenyltetrahydromethanopterin. 5,10-Methenyltetrahydromethanopterin + H2O <=> 5-Formyl-5,6,7,8-tetrahydromethanopterin + H+ (R03464, EC 3.5.4.27). Catalysed by methenyltetrahydromethanopterin cyclohydrolase: mch (Pan110_11880).
  Acetate => Acetyl-CoA. ATP + Acetate + CoA <=> AMP + Diphosphate + Acetyl-CoA (R00235, EC 6.2.1.1). Catalysed by acetyl-CoA synthetase: acsA (Pan110_01420), acs (Pan110_35130).
  Formate + Tetrahydrofolate => 10-Formyltetrahydrofolate. Tetrahydrofolate + Formate + ATP <=> ADP + Orthophosphate + 10-Formyltetrahydrofolate (R00943, EC 6.3.4.3). Catalysed by formate--tetrahydrofolate ligase: fhs (Pan110_49230).
  10-Formyltetrahydrofolate => 5,10-Methenyltetrahydrofolate. 5,10-Methenyltetrahydrofolate + H2O <=> 10-Formyltetrahydrofolate + H+ (R01655, EC 3.5.4.9). Catalysed by methylenetetrahydrofolate dehydrogenase (NADP+) / methenyltetrahydrofolate cyclohydrolase: folD (Pan110_38920).
  5,10-Methenyltetrahydrofolate => 5,10-Methylenetetrahydrofolate. 5,10-Methylenetetrahydrofolate + NADP+ <=> 5,10-Methenyltetrahydrofolate + NADPH (R01220, EC 1.5.1.5). Catalysed by methylenetetrahydrofolate dehydrogenase (NADP+) / methenyltetrahydrofolate cyclohydrolase: folD.
  5,10-Methylenetetrahydrofolate => 5-Methyltetrahydrofolate. 5-Methyltetrahydrofolate + NAD+ <=> 5,10-Methylenetetrahydrofolate + NADH + H+ (R07168, EC 1.5.1.54). Catalysed by methylenetetrahydrofolate reductase (NADH): metF (Pan110_61820).
  D-Ribulose 5-phosphate + Formaldehyde <=> D-arabino-Hex-3-ulose 6-phosphate (R05338, EC 4.1.2.43). Catalysed by 3-hexulose-6-phosphate synthase: hxlA (Pan110_58500).
  Oxaloacetate => Phosphoenolpyruvate. ATP + Oxaloacetate <=> ADP + Phosphoenolpyruvate + CO2 (R00341, EC 4.1.1.49). Catalysed by phosphoenolpyruvate carboxykinase (ATP): pckA (Pan110_20040).
  D-Ribose 5-phosphate <=> 5-Phospho-alpha-D-ribose 1-diphosphate. ATP + D-Ribose 5-phosphate <=> AMP + 5-Phospho-alpha-D-ribose 1-diphosphate (R01049, EC 2.7.6.1). Catalysed by ribose-phosphate pyrophosphokinase: prs_1 (Pan110_33590), prs_2 (Pan110_41450).
  2-Oxoglutarate <=> L-Glutamate. L-Glutamate + NADP+ + H2O <=> 2-Oxoglutarate + Ammonia + NADPH + H+ (R00248, EC 1.4.1.3). Catalysed by glutamate dehydrogenase (NAD(P)+): gdhA_1 (Pan110_12730), gdhA_2 (Pan110_16020).
  (Z)-But-2-ene-1,2,3-tricarboxylate <=> (2S,3R)-3-Hydroxybutane-1,2,3-tricarboxylate. (2S,3R)-3-Hydroxybutane-1,2,3-tricarboxylate <=> (Z)-But-2-ene-1,2,3-tricarboxylate + H2O (R04425, EC 4.2.1.99). Catalysed by aconitate hydratase A / 2-methylisocitrate dehydratase: acn.
  Pyruvate => Acetyl-CoA. Pyruvate + CoA + NAD+ <=> Acetyl-CoA + CO2 + NADH + H+ (R00209, EC 1.2.1.104). Catalysed by pyruvate dehydrogenase E1 component: aceE (Pan110_34730); dihydrolipoyl dehydrogenase: lpdA, lpd; pyruvate dehydrogenase E2 component (dihydrolipoyllysine-residue acetyltransferase): aceF (Pan110_34740).
  2-Oxoglutarate => Succinyl-CoA. 2-Oxoglutarate + CoA + NAD+ <=> Succinyl-CoA + CO2 + NADH + H+ (R08549, EC 1.2.1.105). Catalysed by 2-oxoglutarate dehydrogenase E1 component: sucA; dihydrolipoyl dehydrogenase: lpdA, lpd; 2-oxoglutarate dehydrogenase E2 component (dihydrolipoamide succinyltransferase): sucB.
  alpha-D-Glucose 6-phosphate <=> beta-D-Fructose 6-phosphate (R02740, EC 5.3.1.9). Catalysed by glucose-6-phosphate isomerase: pgi.
  L-Serine => Ammonia + Pyruvate. L-Serine <=> Pyruvate + Ammonia (R00220, EC 4.3.1.19). Catalysed by threonine dehydratase: tdcB (Pan110_50160).
  Ammonia => Carbamoyl phosphate. ATP + Ammonia + HCO3- <=> ADP + Carbamoyl phosphate + H2O (R00150, EC 2.7.2.2). Catalysed by carbamate kinase: arcC1 (Pan110_40310).
  Formylmethanofuran => Formate. Formylmethanofuran + H2O <=> Formate + Methanofuran (R08060, EC 1.2.7.12). Catalysed by formylmethanofuran dehydrogenase subunit A: fhcA; formylmethanofuran dehydrogenase subunit B: fhcB; formylmethanofuran dehydrogenase subunit C: fhcC.
  Formaldehyde => 5,10-Methylenetetrahydromethanopterin. 5,6,7,8-Tetrahydromethanopterin + Formaldehyde <=> 5,10-Methylenetetrahydromethanopterin + H2O (R08058, EC 4.2.1.147). Catalysed by 5,6,7,8-tetrahydromethanopterin hydro-lyase: fae_1 (Pan110_10780), fae_2 (Pan110_49650).
  Links beta-D-Glucose and D-Glucono-1,5-lactone. beta-D-Glucose + NAD+ <=> D-Glucono-1,5-lactone + NADH + H+ (R01520, EC 1.1.1.47). Catalysed by glucose 1-dehydrogenase: ycdF (Pan110_57550).
  D-Glucono-1,5-lactone => D-Gluconic acid. D-Glucono-1,5-lactone + H2O <=> D-Gluconic acid (R01519, EC 3.1.1.17). Catalysed by gluconolactonase: gnl_1 (Pan110_02820), gnl_2 (Pan110_03780), gnl_3 (Pan110_10620), gnl_4 (Pan110_38180), gnl_5 (Pan110_42990).
  Links beta-D-Glucose and D-Glucono-1,5-lactone. beta-D-Glucose + NADP+ <=> D-Glucono-1,5-lactone + NADPH + H+ (R01521, EC 1.1.1.47). Catalysed by glucose 1-dehydrogenase: ycdF.

Modules complete in this genome
  Cysteine biosynthesis, serine => cysteine (M00021)
  Citrate cycle, first carbon oxidation, oxaloacetate => 2-oxoglutarate (M00010)
  Citrate cycle, second carbon oxidation, 2-oxoglutarate => oxaloacetate (M00011)
  Glycolysis, core module involving three-carbon compounds (M00002)
  Pentose phosphate pathway (Pentose phosphate cycle) (M00004)
  PRPP biosynthesis, ribose-5P => PRPP (M00005)
  Pentose phosphate pathway, oxidative phase, glucose-6P => ribulose-5P (M00006)
  Glycolysis (Embden-Meyerhof pathway), glucose => pyruvate (M00001)
  Pentose phosphate pathway, non-oxidative phase, fructose-6P => ribose-5P (M00007)
  Glycine cleavage system (M00621)
  Phosphate acetyltransferase-acetate kinase pathway, acetyl-CoA => acetate (M00579)
  Pyruvate oxidation, pyruvate => acetyl-CoA (M00307)
